One subsystem of iSynCJ816_notyet (hongzhonglu/AlphaGEM), a genome-scale metabolic model of an organism or community that the file does not name: 6 reactions and 5 genes.
The model file names no subsystems; reactions are grouped by the subsystem or pathway that their identifiers have in BiGG, VMH, KEGG or MetaCyc, so a group may be only a fragment of its pathway.

reaction | equation | compartment | EC | gene rule | PMID
Acetyl-CoA synthetase | Acetate + ATP C10H12N5O13P3 + CoA => Acetyl-CoA + AMP C10H12N5O7P + Diphosphate | cytosol | 6.2.1.1 | acs [SGL_RS15030] | -
Phosphotransacetylase | Acetyl-CoA + Phosphate <=> Acetyl phosphate + CoA | cytosol | 2.3.1.8 | SGL_RS07720 | -
Acetate kinase | Acetate + ATP C10H12N5O13P3 <=> Acetyl phosphate + ADP C10H12N5O10P2 | cytosol | 2.7.2.15, 2.7.2.1 | SGL_RS05025 | -
Alcohol dehydrogenase  reverse rxn  acetaldehyde   ethanol | Acetaldehyde + H+ + NADH <=> Ethanol + NAD+ | cytosol | 1.1.1.71, 1.1.1.1 | SGL_RS04900 | -
D-lactate dehydrogenase | D-Lactate + NAD+ <=> H+ + NADH + Pyruvate | cytosol | 1.1.1.28 | SGL_RS17385 | -
D-Lactaldehyde NAD+ oxidoreductase (glutathione-formylating) | Reduced glutathione + D-Lactaldehyde + NAD+ <=> H+ + (R)-S-Lactoylglutathione + NADH | cytosol | - | SGL_RS04900 | -

Subsystem: Pyruvate metabolism